One subsystem of AGORA2 Escherichia coli 97 0007, a genome-scale metabolic model of Escherichia coli 97 0007, version 2.01: 5 reactions and 9 genes.

- ATP + H+ + Propionate -> Propinol adenylate + Diphosphate in the cytosol. Propanoate:CoA ligase (AMP-forming) irreversible, encoded by WP_000078217.1 or BD66_RS01895.
- Propinol adenylate + CoA <-> AMP + H+ + Propanoyl-CoA in the cytosol. Propinol Adenylate:Coa Ligase (AMP-Forming) Ec:6.2.1.17 Ec:6.2.1.1, encoded by WP_000078217.1 or BD66_RS01895.
- ATP + D-glycerate -> 3-Phospho-D-glycerate + ADP + H+ in the cytosol. ATP:(R)-Glycerate 3-Phosphotransferase Ec:2.7.1.31, encoded by (BD66_RS20290 or WP_000706350.1 or WP_001301934.1) or (WP_001302086.1 or BD66_RS10300 or BD66_RS14375).
- Isocitrate + NADP+ <-> oxalatosuccinate(3-) + H+ + NADPH in the cytosol. Isocitrate:NADP+ Oxidoreductase (Decarboxylating) Ec:1.1.1.42, encoded by BD66_RS01635.
- oxalatosuccinate(3-) + H+ -> 2-Oxoglutarate + CO2 in the cytosol. Oxalosuccinate:NADP+ Oxidoreductase (Decarboxylating) Ec:1.1.1.42, encoded by BD66_RS01635.

Subsystem: Unassigned